Tepidimicrobiaceae_MAG_05__testmultiplegenomes_RAST_fbamodel_SEED_model (TheMEMOLab/SalmonMicrobialGenomeAtlas_SMGA): Reactions with no subsystem (part 2 of 2)
Organism: an organism or community that the file does not name
165 reactions and 185 genes.

77. Protein biosynthesis
   -> Protein biosynthesis  (cytosol_0)
   Genes: (Tepidimicrobiaceae_MAG_05__testmultiplegenomes.RAST.CDS.1521 and Tepidimicrobiaceae_MAG_05__testmultiplegenomes.RAST.CDS.1495 and Tepidimicrobiaceae_MAG_05__testmultiplegenomes.RAST.CDS.635 and Tepidimicrobiaceae_MAG_05__testmultiplegenomes.RAST.CDS.1102 and Tepidimicrobiaceae_MAG_05__testmultiplegenomes.RAST.CDS.1882 and Tepidimicrobiaceae_MAG_05__testmultiplegenomes.RAST.CDS.1107 and Tepidimicrobiaceae_MAG_05__testmultiplegenomes.RAST.CDS.1947 and (Tepidimicrobiaceae_MAG_05__testmultiplegenomes.RAST.CDS.1090 or Tepidimicrobiaceae_MAG_05__testmultiplegenomes.RAST.CDS.719) and Tepidimicrobiaceae_MAG_05__testmultiplegenomes.RAST.CDS.1108 and Tepidimicrobiaceae_MAG_05__testmultiplegenomes.RAST.CDS.1063 and Tepidimicrobiaceae_MAG_05__testmultiplegenomes.RAST.CDS.1456 and Tepidimicrobiaceae_MAG_05__testmultiplegenomes.RAST.CDS.1848 and Tepidimicrobiaceae_MAG_05__testmultiplegenomes.RAST.CDS.2083 and Tepidimicrobiaceae_MAG_05__testmultiplegenomes.RAST.CDS.1304 and Tepidimicrobiaceae_MAG_05__testmultiplegenomes.RAST.CDS.1093 and Tepidimicrobiaceae_MAG_05__testmultiplegenomes.RAST.CDS.442 and Tepidimicrobiaceae_MAG_05__testmultiplegenomes.RAST.CDS.1782 and Tepidimicrobiaceae_MAG_05__testmultiplegenomes.RAST.CDS.1316 and Tepidimicrobiaceae_MAG_05__testmultiplegenomes.RAST.CDS.532 and Tepidimicrobiaceae_MAG_05__testmultiplegenomes.RAST.CDS.528 and Tepidimicrobiaceae_MAG_05__testmultiplegenomes.RAST.CDS.1548 and Tepidimicrobiaceae_MAG_05__testmultiplegenomes.RAST.CDS.531 and Tepidimicrobiaceae_MAG_05__testmultiplegenomes.RAST.CDS.1117 and Tepidimicrobiaceae_MAG_05__testmultiplegenomes.RAST.CDS.1606 and Tepidimicrobiaceae_MAG_05__testmultiplegenomes.RAST.CDS.1949 and Tepidimicrobiaceae_MAG_05__testmultiplegenomes.RAST.CDS.1111 and Tepidimicrobiaceae_MAG_05__testmultiplegenomes.RAST.CDS.1061 and Tepidimicrobiaceae_MAG_05__testmultiplegenomes.RAST.CDS.1088 and Tepidimicrobiaceae_MAG_05__testmultiplegenomes.RAST.CDS.1083 and Tepidimicrobiaceae_MAG_05__testmultiplegenomes.RAST.CDS.1741 and Tepidimicrobiaceae_MAG_05__testmultiplegenomes.RAST.CDS.1110 and Tepidimicrobiaceae_MAG_05__testmultiplegenomes.RAST.CDS.242 and Tepidimicrobiaceae_MAG_05__testmultiplegenomes.RAST.CDS.1104 and Tepidimicrobiaceae_MAG_05__testmultiplegenomes.RAST.CDS.1105 and Tepidimicrobiaceae_MAG_05__testmultiplegenomes.RAST.CDS.1118 and Tepidimicrobiaceae_MAG_05__testmultiplegenomes.RAST.CDS.1113 and Tepidimicrobiaceae_MAG_05__testmultiplegenomes.RAST.CDS.1091 and Tepidimicrobiaceae_MAG_05__testmultiplegenomes.RAST.CDS.2056 and Tepidimicrobiaceae_MAG_05__testmultiplegenomes.RAST.CDS.1092 and Tepidimicrobiaceae_MAG_05__testmultiplegenomes.RAST.CDS.395 and Tepidimicrobiaceae_MAG_05__testmultiplegenomes.RAST.CDS.396 and Tepidimicrobiaceae_MAG_05__testmultiplegenomes.RAST.CDS.1109 and Tepidimicrobiaceae_MAG_05__testmultiplegenomes.RAST.CDS.495 and Tepidimicrobiaceae_MAG_05__testmultiplegenomes.RAST.CDS.1112 and Tepidimicrobiaceae_MAG_05__testmultiplegenomes.RAST.CDS.1099 and Tepidimicrobiaceae_MAG_05__testmultiplegenomes.RAST.CDS.537 and (Tepidimicrobiaceae_MAG_05__testmultiplegenomes.RAST.CDS.23 or Tepidimicrobiaceae_MAG_05__testmultiplegenomes.RAST.CDS.539) and Tepidimicrobiaceae_MAG_05__testmultiplegenomes.RAST.CDS.446 and Tepidimicrobiaceae_MAG_05__testmultiplegenomes.RAST.CDS.1106 and Tepidimicrobiaceae_MAG_05__testmultiplegenomes.RAST.CDS.2125 and Tepidimicrobiaceae_MAG_05__testmultiplegenomes.RAST.CDS.1315 and Tepidimicrobiaceae_MAG_05__testmultiplegenomes.RAST.CDS.1062 and Tepidimicrobiaceae_MAG_05__testmultiplegenomes.RAST.CDS.409 and Tepidimicrobiaceae_MAG_05__testmultiplegenomes.RAST.CDS.1100 and Tepidimicrobiaceae_MAG_05__testmultiplegenomes.RAST.CDS.1647 and Tepidimicrobiaceae_MAG_05__testmultiplegenomes.RAST.CDS.1226 and Tepidimicrobiaceae_MAG_05__testmultiplegenomes.RAST.CDS.1461 and Tepidimicrobiaceae_MAG_05__testmultiplegenomes.RAST.CDS.1101 and Tepidimicrobiaceae_MAG_05__testmultiplegenomes.RAST.CDS.1115 and Tepidimicrobiaceae_MAG_05__testmultiplegenomes.RAST.CDS.1266 and Tepidimicrobiaceae_MAG_05__testmultiplegenomes.RAST.CDS.101 and Tepidimicrobiaceae_MAG_05__testmultiplegenomes.RAST.CDS.529 and Tepidimicrobiaceae_MAG_05__testmultiplegenomes.RAST.CDS.1116 and Tepidimicrobiaceae_MAG_05__testmultiplegenomes.RAST.CDS.1003 and Tepidimicrobiaceae_MAG_05__testmultiplegenomes.RAST.CDS.1649 and Tepidimicrobiaceae_MAG_05__testmultiplegenomes.RAST.CDS.1943 and Tepidimicrobiaceae_MAG_05__testmultiplegenomes.RAST.CDS.1114 and (Tepidimicrobiaceae_MAG_05__testmultiplegenomes.RAST.CDS.1265 or Tepidimicrobiaceae_MAG_05__testmultiplegenomes.RAST.CDS.2115) and Tepidimicrobiaceae_MAG_05__testmultiplegenomes.RAST.CDS.1460 and Tepidimicrobiaceae_MAG_05__testmultiplegenomes.RAST.CDS.1098 and Tepidimicrobiaceae_MAG_05__testmultiplegenomes.RAST.CDS.1103 and Tepidimicrobiaceae_MAG_05__testmultiplegenomes.RAST.CDS.1303 and Tepidimicrobiaceae_MAG_05__testmultiplegenomes.RAST.CDS.1082) or Tepidimicrobiaceae_MAG_05__testmultiplegenomes.RAST.CDS.977 or Tepidimicrobiaceae_MAG_05__testmultiplegenomes.RAST.CDS.1540 or Tepidimicrobiaceae_MAG_05__testmultiplegenomes.RAST.CDS.1459 or Tepidimicrobiaceae_MAG_05__testmultiplegenomes.RAST.CDS.1462

78. N-Acetyl-D-glucosamine(anhydrous)N-Acetylmuramyl-tripeptide amidase
   H2O + N-Acetyl-D-glucosamine(anhydrous)N-Acetylmuramyl-tripeptide <-> L-alanine-D-glutamate-meso-2,6-diaminoheptanedioate + N-Acetyl-D-glucosamine(anhydrous)N-Acetylmuramic acid  (cytosol_0)
   Genes: Tepidimicrobiaceae_MAG_05__testmultiplegenomes.RAST.CDS.1706 or Tepidimicrobiaceae_MAG_05__testmultiplegenomes.RAST.CDS.1058 or Tepidimicrobiaceae_MAG_05__testmultiplegenomes.RAST.CDS.697

79. anhydrous-N-Acetylmuramyl-tripeptide amidase
   H2O + 1,6-anhydrous-N-Acetylmuramyl-tripeptide <-> L-alanine-D-glutamate-meso-2,6-diaminoheptanedioate + 1,6-anhydrous-N-Acetylmuramate  (cytosol_0)
   Genes: Tepidimicrobiaceae_MAG_05__testmultiplegenomes.RAST.CDS.697 or Tepidimicrobiaceae_MAG_05__testmultiplegenomes.RAST.CDS.1706 or Tepidimicrobiaceae_MAG_05__testmultiplegenomes.RAST.CDS.1058

80. anhydrous-N-Acetylmuramyl-tetrapeptide amidase
   H2O + 1,6-anhydrous-N-Acetylmuramyl-tetrapeptide <-> L-alanine-D-glutamate-meso-2,6-diaminoheptanedioate-D-alanine + 1,6-anhydrous-N-Acetylmuramate  (cytosol_0)
   Genes: Tepidimicrobiaceae_MAG_05__testmultiplegenomes.RAST.CDS.697 or Tepidimicrobiaceae_MAG_05__testmultiplegenomes.RAST.CDS.1706 or Tepidimicrobiaceae_MAG_05__testmultiplegenomes.RAST.CDS.1058

81. isohexadecanoyl-Diacylglycerol kinase, EC 2.7.1.107
   ATP + 1,2-Diisohexadecanoyl-sn-glycerol -> ADP + 1,2-diisohexadecanoyl-sn-glycerol 3-phosphate  (cytosol_0)
   Genes: Tepidimicrobiaceae_MAG_05__testmultiplegenomes.RAST.CDS.401

82. isohexadecanoyl-phosphatidate cytidylyltransferase, EC 2.7.7.41
   CTP + 1,2-diisohexadecanoyl-sn-glycerol 3-phosphate -> PPi + H+ + CDP-1,2-diisohexadecanoylglycerol  (cytosol_0)
   Genes: Tepidimicrobiaceae_MAG_05__testmultiplegenomes.RAST.CDS.490

83. isohexadecanoyl-CDPdiacylglycerol:sn-glycerol-3-phosphate 3-phosphatidyltransferase, EC 2.7.8.5
   Glycerol-3-phosphate + CDP-1,2-diisohexadecanoylglycerol <-> CMP + Diisohexadecanoylphosphatidylglycerophosphate  (cytosol_0)
   Genes: Tepidimicrobiaceae_MAG_05__testmultiplegenomes.RAST.CDS.2054 or Tepidimicrobiaceae_MAG_05__testmultiplegenomes.RAST.CDS.251

84. diacylglycerol kinase (n-C18:0), EC 2.7.1.107
   ATP + 1,2-Diacyl-sn-glycerol dioctadecanoyl -> ADP + 1,2-dioctadecanoyl-sn-glycerol 3-phosphate  (cytosol_0)
   Genes: Tepidimicrobiaceae_MAG_05__testmultiplegenomes.RAST.CDS.401

85. CDP-diacylglycerol synthetase (n-C18:0), EC 2.7.7.41
   CTP + 1,2-dioctadecanoyl-sn-glycerol 3-phosphate -> PPi + H+ + CDP-1,2-dioctadecanoylglycerol  (cytosol_0)
   Genes: Tepidimicrobiaceae_MAG_05__testmultiplegenomes.RAST.CDS.490

86. Phosphatidylglycerol synthase (n-C18:0), EC 2.7.8.5
   Glycerol-3-phosphate + CDP-1,2-dioctadecanoylglycerol <-> CMP + Phosphatidylglycerophosphate dioctadecanoyl  (cytosol_0)
   Genes: Tepidimicrobiaceae_MAG_05__testmultiplegenomes.RAST.CDS.2054 or Tepidimicrobiaceae_MAG_05__testmultiplegenomes.RAST.CDS.251

87. phosphatidylglycerol phosphate phosphatase (n-C18:0), EC 3.1.3.27
   Phosphatidylglycerophosphate dioctadecanoyl + H2O -> Phosphatidylglycerol dioctadecanoyl + H+ + Phosphate  (cytosol_0)
   Genes: unknown gene

88. cardiolipin hydrolase (periplasm, n-C18:0)
   Phosphatidylglycerol dioctadecanoyl + 1,2-dioctadecanoyl-sn-glycerol 3-phosphate -> H2O + cardiolipin tetraoctadecanoyl  (cytosol_0)
   Genes: unknown gene

89. cardiolipin synthase (periplasmic, n-C18:0)
   cardiolipin tetraoctadecanoyl + Glycerol -> 2 Phosphatidylglycerol dioctadecanoyl  (cytosol_0)
   Genes: unknown gene

90. stearoyl-cardiolipin synthase
   2 Phosphatidylglycerol dioctadecanoyl -> Glycerol + Stearoylcardiolipin (B. subtilis)  (cytosol_0)
   Genes: unknown gene

91. Phosphatidylserine syntase (n-C18:0), EC 2.7.8.8
   L-Serine + CDP-1,2-dioctadecanoylglycerol -> 2 H+ + CMP + phosphatidylserine dioctadecanoyl  (cytosol_0)
   Genes: unknown gene

92. Phosphatidylserine decarboxylase (n-C18:0), EC 4.1.1.65
   phosphatidylserine dioctadecanoyl + 2 H+ -> CO2 + phosphatidylethanolamine dioctadecanoyl  (cytosol_0)
   Genes: unknown gene

93. Poly(glycerol-phosphate) alpha-glucosyltransferase, EC 2.4.1.52
   45 UDP-glucose + Prenol-45n teichoic acid <-> 45 UDP + Prenol-45n teichoic acid-glucose substituted  (cytosol_0)
   Genes: Tepidimicrobiaceae_MAG_05__testmultiplegenomes.RAST.CDS.792 or Tepidimicrobiaceae_MAG_05__testmultiplegenomes.RAST.CDS.436

94. NADH:hydrogen-peroxide oxidoreductase, EC 1.11.1.1
   NADH + H2O2 + H+ -> 2 H2O + NAD  (cytosol_0)
   Genes: Tepidimicrobiaceae_MAG_05__testmultiplegenomes.RAST.CDS.1829 or Tepidimicrobiaceae_MAG_05__testmultiplegenomes.RAST.CDS.1828

95. 1-octadec-7-enoyl-sn-glycerol 3-phosphate O-acyltransferase (n-C18:1), EC 2.3.1.51
   H+ + Octadecenoyl-ACP + 1-octadec-11-enoyl-sn-glycerol 3-phosphate -> ACP + 1,2-dioctadec-11-enoyl-sn-glycerol 3-phosphate  (cytosol_0)
   Genes: Tepidimicrobiaceae_MAG_05__testmultiplegenomes.RAST.CDS.278

96. isoheptadecanoyl-Diacylglycerol kinase, EC 2.7.1.107
   ATP + 1,2-Diisoheptadecanoyl-sn-glycerol <-> ADP + 1,2-diisoheptadecanoyl-sn-glycerol 3-phosphate  (cytosol_0)
   Genes: Tepidimicrobiaceae_MAG_05__testmultiplegenomes.RAST.CDS.401

97. isoheptadecanoyl-phosphatidate cytidylyltransferase, EC 2.7.7.41
   CTP + 1,2-diisoheptadecanoyl-sn-glycerol 3-phosphate -> PPi + H+ + CDP-1,2-diisoheptadecanoylglycerol  (cytosol_0)
   Genes: Tepidimicrobiaceae_MAG_05__testmultiplegenomes.RAST.CDS.490

98. isoheptadecanoyl-CDPdiacylglycerol:sn-glycerol-3-phosphate 3-phosphatidyltransferase, EC 2.7.8.5
   Glycerol-3-phosphate + CDP-1,2-diisoheptadecanoylglycerol <-> CMP + Diisoheptadecanoylphosphatidylglycerophosphate  (cytosol_0)
   Genes: Tepidimicrobiaceae_MAG_05__testmultiplegenomes.RAST.CDS.2054 or Tepidimicrobiaceae_MAG_05__testmultiplegenomes.RAST.CDS.251

99. 3-hydroxyacyl-[acyl-carrier-protein] dehydratase (n-C18:0), EC 4.2.1.61
   R-3-Hydroxyoctadecanoyl-acyl-carrierprotein- <-> H2O + trans-octadec-2-enoyl-[acyl-carrier protein]  (cytosol_0)
   Genes: Tepidimicrobiaceae_MAG_05__testmultiplegenomes.RAST.CDS.647

100. enoyl-[acyl-carrier-protein] reductase (NADH) (n-C18:0), EC 1.3.1.9
   NADH + H+ + trans-octadec-2-enoyl-[acyl-carrier protein] <-> NAD + Octadecanoyl-ACP  (cytosol_0)
   Genes: Tepidimicrobiaceae_MAG_05__testmultiplegenomes.RAST.CDS.649

101. 10-methyl-3-hydroxy-dodecanoyl-ACP hydro-lyase, EC 4.2.1.0
   10-methyl-3-hydroxy-dodecanoyl-ACP <-> H2O + 10-methyl-trans-dodec-2-enoyl-ACP  (cytosol_0)
   Genes: Tepidimicrobiaceae_MAG_05__testmultiplegenomes.RAST.CDS.647

102. 3-Oxooctodecanoyl-ACP:malonyl-[acyl-carrier-protein] C-acyltransferase (decarboxylating), EC 2.3.1.0
   hexadecanoyl-acp + Malonyl-acyl-carrierprotein- -> CO2 + ACP + 3-Oxooctodecanoyl-ACP  (cytosol_0)
   Genes: Tepidimicrobiaceae_MAG_05__testmultiplegenomes.RAST.CDS.653

103. 3-Hydroxyoctodecanoyl-ACP:NADP+ oxidoreductase, EC 1.1.1.0
   NADPH + H+ + 3-Oxooctodecanoyl-ACP <-> NADP + 3-Hydroxyoctodecanoyl-ACP  (cytosol_0)
   Genes: Tepidimicrobiaceae_MAG_05__testmultiplegenomes.RAST.CDS.651

104. trans-Octodec-2-enoyl-ACP hydro-lyase, EC 4.2.1.0
   3-Hydroxyoctodecanoyl-ACP <-> H2O + trans-Octodec-2-enoyl-ACP  (cytosol_0)
   Genes: Tepidimicrobiaceae_MAG_05__testmultiplegenomes.RAST.CDS.647

105. isopentadecanoyl-lipoteichoic acid synthesis (n=24), linked, N-acetylglucosamine substituted, EC 2.7.8.-
   24 UDP-N-acetylglucosamine + Isopentadecanoyllipoteichoic acid (n=24), linked, unsubstituted <-> 24 UDP + Isopentadecanoyllipoteichoic acid (n=24), linked, N-acetyl-D-glucosamine  (cytosol_0)
   Genes: Tepidimicrobiaceae_MAG_05__testmultiplegenomes.RAST.CDS.304 or Tepidimicrobiaceae_MAG_05__testmultiplegenomes.RAST.CDS.582

106. rxn04132
   H2O + 5-Hydroxyisourate -> CO2 + H+ + (R)-Allantoin  (cytosol_0)
   Genes: unknown gene

107. anteisopentadecanoyl-Diacylglycerol kinase, EC 2.7.1.107
   ATP + 1,2-Dianteisopentadecanoyl-sn-glycerol <-> ADP + 1,2-dianteisopentadecanoyl-sn-glycerol 3-phosphate  (cytosol_0)
   Genes: Tepidimicrobiaceae_MAG_05__testmultiplegenomes.RAST.CDS.401

108. anteisopentadecanoyl-phosphatidate cytidylyltransferase, EC 2.7.7.41
   CTP + 1,2-dianteisopentadecanoyl-sn-glycerol 3-phosphate -> PPi + H+ + CDP-1,2-dianteisopentadecanoylglycerol  (cytosol_0)
   Genes: Tepidimicrobiaceae_MAG_05__testmultiplegenomes.RAST.CDS.490

109. anteisopentadecanoyl-CDPdiacylglycerol:sn-glycerol-3-phosphate 3-phosphatidyltransferase, EC 2.7.8.5
   Glycerol-3-phosphate + CDP-1,2-dianteisopentadecanoylglycerol <-> CMP + Dianteisopentadecanoylphosphatidylglycerophosphate  (cytosol_0)
   Genes: Tepidimicrobiaceae_MAG_05__testmultiplegenomes.RAST.CDS.2054 or Tepidimicrobiaceae_MAG_05__testmultiplegenomes.RAST.CDS.251

110. isotetradecanoyl-lipoteichoic acid synthesis (n=24), linked, glucose substituted, EC 2.4.1.52
   24 UDP-glucose + Isotetradecanoyllipoteichoic acid (n=24), linked, unsubstituted <-> 24 UDP + Isotetradecanoyllipoteichoic acid (n=24), linked, glucose substituted  (cytosol_0)
   Genes: Tepidimicrobiaceae_MAG_05__testmultiplegenomes.RAST.CDS.436 or Tepidimicrobiaceae_MAG_05__testmultiplegenomes.RAST.CDS.792

111. PPTT, EC 2.5.1.-, 2.5.1.33
   Isopentenyldiphosphate + pendp -> PPi + H+ + all-trans-Hexaprenyl diphosphate  (cytosol_0)
   Genes: Tepidimicrobiaceae_MAG_05__testmultiplegenomes.RAST.CDS.1631

112. trans-hexaprenyltranstransferase, EC 2.5.1.-, 2.5.1.30
   Isopentenyldiphosphate + all-trans-Hexaprenyl diphosphate -> PPi + H+ + all-trans-Heptaprenyl diphosphate  (cytosol_0)
   Genes: Tepidimicrobiaceae_MAG_05__testmultiplegenomes.RAST.CDS.1631

113. rxn12008, EC 2.5.1.-
   all-trans-Heptaprenyl diphosphate + Isopentenyldiphosphate -> H+ + Farnesylfarnesylgeraniol + PPi  (cytosol_0)
   Genes: unknown gene

114. 4a-hydroxytetrahydrobiopterin hydro-lyase, EC 4.2.1.96
   4a-Hydroxytetrahydrobiopterin <-> H2O + Dihydrobiopterin  (cytosol_0)
   Genes: Tepidimicrobiaceae_MAG_05__testmultiplegenomes.RAST.CDS.883

115. 4-methyl-3-hydroxy-hexanoyl-ACP hydro-lyase, EC 4.2.1.0
   4-methyl-3-hydroxy-hexanoyl-ACP <-> H2O + 4-methyl-trans-hex-2-enoyl-ACP  (cytosol_0)
   Genes: Tepidimicrobiaceae_MAG_05__testmultiplegenomes.RAST.CDS.647

116. isohexadecanoyl-lipoteichoic acid synthesis (n=24), linked, glucose substituted, EC 2.4.1.52
   24 UDP-glucose + Isohexadecanoyllipoteichoic acid (n=24), linked, unsubstituted <-> 24 UDP + Isohexadecanoyllipoteichoic acid (n=24), linked, glucose substituted  (cytosol_0)
   Genes: Tepidimicrobiaceae_MAG_05__testmultiplegenomes.RAST.CDS.436 or Tepidimicrobiaceae_MAG_05__testmultiplegenomes.RAST.CDS.792

117. stearoyl-lipoteichoic acid synthesis (n=24), linked, N-acetylglucosamine substituted, EC 2.7.8.-
   24 UDP-N-acetylglucosamine + Stearoyllipoteichoic acid (n=24), linked, unsubstituted <-> 24 UDP + Stearoyllipoteichoic acid (n=24), linked, N-acetyl-D-glucosamine  (cytosol_0)
   Genes: Tepidimicrobiaceae_MAG_05__testmultiplegenomes.RAST.CDS.582 or Tepidimicrobiaceae_MAG_05__testmultiplegenomes.RAST.CDS.304

118. isohexadecanoyl-lipoteichoic acid synthesis (n=24), linked, N-acetylglucosamine substituted, EC 2.7.8.-
   24 UDP-N-acetylglucosamine + Isohexadecanoyllipoteichoic acid (n=24), linked, unsubstituted <-> 24 UDP + Isohexadecanoyllipoteichoic acid (n=24), linked, N-acetyl-D-glucosamine  (cytosol_0)
   Genes: Tepidimicrobiaceae_MAG_05__testmultiplegenomes.RAST.CDS.582 or Tepidimicrobiaceae_MAG_05__testmultiplegenomes.RAST.CDS.304

119. murein D,D-endopeptidase (murein4px4px4p) (periplasm)
   H2O + three disacharide linked murein units (tetrapeptide crosslinked tetrapeptide (A2pm->D-ala) & tetrapeptide corsslinked tetrapeptide (A2pm->D-ala)) (middle of chain) <-> three disacharide linked murein units (tetrapeptide crosslinked tetrapeptide (A2pm->D-ala), one uncrosslinked tetrapaptide) (middle of chain)  (cytosol_0)
   Genes: Tepidimicrobiaceae_MAG_05__testmultiplegenomes.RAST.CDS.298 or Tepidimicrobiaceae_MAG_05__testmultiplegenomes.RAST.CDS.292 or Tepidimicrobiaceae_MAG_05__testmultiplegenomes.RAST.CDS.1657 or Tepidimicrobiaceae_MAG_05__testmultiplegenomes.RAST.CDS.1351 or Tepidimicrobiaceae_MAG_05__testmultiplegenomes.RAST.CDS.751

120. diacylglycerol kinase (n-C12:0), EC 2.7.1.107
   ATP + 1,2-Diacyl-sn-glycerol didodecanoyl -> ADP + 1,2-didodecanoyl-sn-glycerol 3-phosphate  (cytosol_0)
   Genes: Tepidimicrobiaceae_MAG_05__testmultiplegenomes.RAST.CDS.401

121. CDP-diacylglycerol synthetase (n-C12:0), EC 2.7.7.41
   CTP + 1,2-didodecanoyl-sn-glycerol 3-phosphate -> PPi + H+ + CDP-1,2-didodecanoylglycerol  (cytosol_0)
   Genes: Tepidimicrobiaceae_MAG_05__testmultiplegenomes.RAST.CDS.490

122. Phosphatidylglycerol synthase (n-C12:0), EC 2.7.8.5
   Glycerol-3-phosphate + CDP-1,2-didodecanoylglycerol <-> CMP + Phosphatidylglycerophosphate didodecanoyl  (cytosol_0)
   Genes: Tepidimicrobiaceae_MAG_05__testmultiplegenomes.RAST.CDS.251 or Tepidimicrobiaceae_MAG_05__testmultiplegenomes.RAST.CDS.2054

123. glycerol-3-phosphate acyltransferase (C16:0), EC 2.3.1.15
   2 H+ + Glycerol-3-phosphate + Palmitoyl-ACP -> ACP + 1-hexadecanoyl-sn-glycerol 3-phosphate  (cytosol_0)
   Genes: Tepidimicrobiaceae_MAG_05__testmultiplegenomes.RAST.CDS.652 or Tepidimicrobiaceae_MAG_05__testmultiplegenomes.RAST.CDS.1497

124. Undecaprenyl-diphospho-N-acetylmuramoyl-(N-acetylglucosamine)-, EC 6.3.1.2
   ATP + NH3 + Undecaprenyl-diphospho-N-acetylmuramoyl--N-acetylglucosamine-L-ala-D-glu-meso-2-6-diaminopimeloyl-D-ala-D-ala -> ADP + Phosphate + H+ + Undecaprenyl-diphospho-N-acetylmuramoyl-(N-acetylglucosamine)-L-alanyl-D-glutaminyl-meso-2,6-diaminopimeloyl-D-alanyl-D-alanine  (cytosol_0)
   Genes: Tepidimicrobiaceae_MAG_05__testmultiplegenomes.RAST.CDS.1068

125. rxn04133
   H2O + 5-Hydroxyisourate -> CO2 + H+ + Allantoin  (cytosol_0)
   Genes: unknown gene

126. Allantoin amidohydrolase, EC 3.5.2.5
   H2O + Allantoin <-> Allantoate  (cytosol_0)
   Genes: Tepidimicrobiaceae_MAG_05__testmultiplegenomes.RAST.CDS.1684

127. 3-hydroxyacyl-[acyl-carrier-protein] dehydratase (n-C14:1), EC 4.2.1.61
   (R)-3-hydroxy-cis-myristol-7-eoyl-[acyl-carrier protein] <-> H2O + trans-3-cis-7-myristoleoyl-[acyl-carrier protein]  (cytosol_0)
   Genes: Tepidimicrobiaceae_MAG_05__testmultiplegenomes.RAST.CDS.647

128. stearoyl-lipoteichoic acid synthesis (n=24), linked, glucose substituted, EC 2.4.1.52
   24 UDP-glucose + Stearoyllipoteichoic acid (n=24), linked, unsubstituted <-> 24 UDP + Stearoyllipoteichoic acid (n=24), linked, glucose substituted  (cytosol_0)
   Genes: Tepidimicrobiaceae_MAG_05__testmultiplegenomes.RAST.CDS.436 or Tepidimicrobiaceae_MAG_05__testmultiplegenomes.RAST.CDS.792

129. myristoyl-lipoteichoic acid synthesis (n=24), linked, N-acetylglucosamine substituted, EC 2.7.8.-
   24 UDP-N-acetylglucosamine + Myristoyllipoteichoic acid (n=24), linked, unsubstituted <-> 24 UDP + Myristoyllipoteichoic acid (n=24), linked, N-acetyl-D-glucosamine  (cytosol_0)
   Genes: Tepidimicrobiaceae_MAG_05__testmultiplegenomes.RAST.CDS.304 or Tepidimicrobiaceae_MAG_05__testmultiplegenomes.RAST.CDS.582

130. Cystathionine L-homocysteine-lyase (deaminating), EC 4.4.1.8
   H2O + Cystathionine -> NH3 + Pyruvate + Homocysteine  (cytosol_0)
   Genes: Tepidimicrobiaceae_MAG_05__testmultiplegenomes.RAST.CDS.578

131. isotetradecanoyl-Diacylglycerol kinase, EC 2.7.1.107
   ATP + 1,2-Diisotetradecanoyl-sn-glycerol <-> ADP + 1,2-diisotetradecanoyl-sn-glycerol 3-phosphate  (cytosol_0)
   Genes: Tepidimicrobiaceae_MAG_05__testmultiplegenomes.RAST.CDS.401

132. isotetradecanoyl-phosphatidate cytidylyltransferase, EC 2.7.7.41
   CTP + 1,2-diisotetradecanoyl-sn-glycerol 3-phosphate -> PPi + H+ + CDP-1,2-diisotetradecanoylglycerol  (cytosol_0)
   Genes: Tepidimicrobiaceae_MAG_05__testmultiplegenomes.RAST.CDS.490

133. isotetradecanoyl-CDPdiacylglycerol:sn-glycerol-3-phosphate 3-phosphatidyltransferase, EC 2.7.8.5
   Glycerol-3-phosphate + CDP-1,2-diisotetradecanoylglycerol <-> CMP + Diisotetradecanoylphosphatidylglycerophosphate  (cytosol_0)
   Genes: Tepidimicrobiaceae_MAG_05__testmultiplegenomes.RAST.CDS.251 or Tepidimicrobiaceae_MAG_05__testmultiplegenomes.RAST.CDS.2054

134. isotetradecanoyl-lipoteichoic acid synthesis (n=24), linked, N-acetylglucosamine substituted, EC 2.7.8.-
   24 UDP-N-acetylglucosamine + Isotetradecanoyllipoteichoic acid (n=24), linked, unsubstituted <-> 24 UDP + Isotetradecanoyllipoteichoic acid (n=24), linked, N-acetyl-D-glucosamine  (cytosol_0)
   Genes: Tepidimicrobiaceae_MAG_05__testmultiplegenomes.RAST.CDS.582 or Tepidimicrobiaceae_MAG_05__testmultiplegenomes.RAST.CDS.304

135. Nucleoside triphosphate pyrophosphorylase (dttp), EC 3.6.1.-
   H2O + TTP -> PPi + 2 H+ + dTMP  (cytosol_0)
   Genes: Tepidimicrobiaceae_MAG_05__testmultiplegenomes.RAST.CDS.987

136. diacylglycerol kinase (n-C14:0), EC 2.7.1.107
   ATP + 1,2-Diacyl-sn-glycerol ditetradecanoyl -> ADP + 1,2-ditetradecanoyl-sn-glycerol 3-phosphate  (cytosol_0)
   Genes: Tepidimicrobiaceae_MAG_05__testmultiplegenomes.RAST.CDS.401

137. diacylglycerol kinase (n-C16:1), EC 2.7.1.107
   ATP + 1,2-Diacyl-sn-glycerol dihexadec-9-enoyl -> ADP + 1,2-dihexadec-9-enoyl-sn-glycerol 3-phosphate  (cytosol_0)
   Genes: Tepidimicrobiaceae_MAG_05__testmultiplegenomes.RAST.CDS.401

138. CDP-diacylglycerol synthetase (n-C16:1), EC 2.7.7.41
   CTP + 1,2-dihexadec-9-enoyl-sn-glycerol 3-phosphate -> PPi + H+ + CDP-1,2-dihexadec-9-enoylglycerol  (cytosol_0)
   Genes: Tepidimicrobiaceae_MAG_05__testmultiplegenomes.RAST.CDS.490

139. Phosphatidylglycerol synthase (n-C16:1), EC 2.7.8.5
   Glycerol-3-phosphate + CDP-1,2-dihexadec-9-enoylglycerol <-> CMP + Phosphatidylglycerophosphate dihexadec-9-enoyl  (cytosol_0)
   Genes: Tepidimicrobiaceae_MAG_05__testmultiplegenomes.RAST.CDS.2054 or Tepidimicrobiaceae_MAG_05__testmultiplegenomes.RAST.CDS.251

140. rxn42230_c0, EC 2.5.1.17
   2 ATP + Reduced-Flavoproteins + 2 Cbi(II) <-> 3 H+ + 2 Triphosphate + 2 Adenosyl cobinamide + Oxidized-Flavoproteins  (cytosol_0)
   Genes: Tepidimicrobiaceae_MAG_05__testmultiplegenomes.RAST.CDS.1000 or Tepidimicrobiaceae_MAG_05__testmultiplegenomes.RAST.CDS.1397

141. adenylate kinase (Inorganic triphosphate)
   AMP + Triphosphate <-> ADP + PPi  (cytosol_0)
   Genes: Tepidimicrobiaceae_MAG_05__testmultiplegenomes.RAST.CDS.1096

142. RXN-13329
   NH3 + Glyoxalate -> H2O + Iminoglycine  (cytosol_0)
   Genes: unknown gene

143. enterobactin Fe(III) binding (spontaneous)
   Enterobactin + fe3 -> Fe-enterochlin  (extracellular_0)
   Genes: unknown gene

144. fumarate reductase, EC 1.3.99.1
   Fumarate + 2-Demethylmenaquinol 8 -> Succinate + 2-Demethylmenaquinone 8  (cytosol_0)
   Genes: unknown gene

145. S-adenosylmethione:2-demethylmenaquinone methyltransferase
   2-Demethylmenaquinone 8 + S-Adenosyl-L-methionine -> S-Adenosyl-homocysteine + Menaquinone 8 + H+  (cytosol_0)
   Genes: unknown gene

146. L-Lactate dehydrogenase (menaquinone), EC 1.1.2.3
   L-Lactate + Menaquinone 8 -> Pyruvate + Menaquinol 8  (cytosol_0)
   Genes: Tepidimicrobiaceae_MAG_05__testmultiplegenomes.RAST.CDS.1467

147. LPS heptose kinase I (LPS core synthesis)
   heptosyl-heptosyl-kdo2-lipidA + ATP -> ADP + 4 H+ + phospho-heptosyl-heptosyl-kdo2-lipidA  (cytosol_0)
   Genes: unknown gene

148. heptosyltransferase III (LPS core synthesis)
   phospho-heptosyl-heptosyl-kdo2-lipidA + ADP-L-glycero-D-manno-heptose -> heptosyl-phospho-heptosyl-heptosyl-kdo2-lipidA + ADP  (cytosol_0)
   Genes: unknown gene

149. LPS heptose kinase II (LPS core synthesis)
   ATP + heptosyl-phospho-heptosyl-heptosyl-kdo2-lipidA -> H+ + ADP + phospho-heptosyl-phospho-heptosyl-heptosyl-kdo2-lipidA  (cytosol_0)
   Genes: unknown gene

150. 3-deoxy-D-manno-octulosonic acid transferase III (LPS core biosynthesis)
   CMP-KDO + phospho-heptosyl-phospho-heptosyl-heptosyl-kdo2-lipidA -> CMP + kdo-phospho-heptosyl-phospho-heptosyl-heptosyl-kdo2-lipidA + H+  (cytosol_0)
   Genes: unknown gene

151. rhamnosyltransferase I (LPS core biosynthesis)
   dTDP-rhamnose + kdo-phospho-heptosyl-phospho-heptosyl-heptosyl-kdo2-lipidA + 4 H+ -> inner core oligosaccharide lipid A + dTDP  (cytosol_0)
   Genes: unknown gene

152. glucosyltransferase I (LPS core synthesis)
   inner core oligosaccharide lipid A + UDP-glucose -> UDP + 4 H+ + glucosyl-inner core oligosaccharide lipid A  (cytosol_0)
   Genes: unknown gene

153. galactosyltransferase I (LPS core synthesis)
   UDP-glucose + glucosyl-inner core oligosaccharide lipid A -> galactosyl-glucosyl-inner core oligosaccharide lipid A + UDP  (cytosol_0)
   Genes: unknown gene

154. glucosyltransferase II (LPS core synthesis)
   UDP-glucose + galactosyl-glucosyl-inner core oligosaccharide lipid A -> UDP + glucosyl-galactosyl-glucosyl-inner core oligosaccharide lipid A  (cytosol_0)
   Genes: unknown gene

155. glucosyltransferase III (LPS core synthesis)
   UDP-glucose + glucosyl-galactosyl-glucosyl-inner core oligosaccharide lipid A -> UDP + glucosyl-glucosyl-galactosyl-glucosyl-inner core oligosaccharide lipid A  (cytosol_0)
   Genes: unknown gene

156. heptosyltransferase IV (LPS core synthesis)
   ADP-L-glycero-D-manno-heptose + glucosyl-glucosyl-galactosyl-glucosyl-inner core oligosaccharide lipid A -> core oligosaccharide lipid A + ADP  (cytosol_0)
   Genes: unknown gene

157. Adenosine 3 5 bisphosphate 3 phosphohydrolase, EC 3.1.3.7
   H2O + Adenosine 3-5-bisphosphate -> Phosphate + AMP  (cytosol_0)
   Genes: unknown gene

158. menaquinone biosynthesis protein related, EC 2.5.1.64, 4.1.1.71, 4.1.3.-
   Isochorismate + H+ + 2-Oxoglutarate -> SHCHC + CO2 + Pyruvate  (cytosol_0)
   Genes: unknown gene

159. O-Succinylbenzoyl-CoA 1,4-dihydroxy-2-naphthoate-lyase, EC 4.1.3.36
   Succinylbenzoyl-CoA -> 1-4-Dihydroxy-2-naphthoate + CoA  (cytosol_0)
   Genes: unknown gene

160. 2C methyl D erythritol 2 4 cyclodiphosphate dehydratase
   2-C-methyl-D-erythritol2-4-cyclodiphosphate + NADH + H+ -> H2O + NAD + 1-Hydroxy-2-methyl-2-butenyl 4-diphosphate  (cytosol_0)
   Genes: unknown gene

161. pyruvate ferredoxin oxidoreductase, EC 1.2.7.1
   CO2 + Acetyl-CoA + H+ + Reducedferredoxin -> CoA + Pyruvate + Oxidizedferredoxin  (cytosol_0)
   Genes: Tepidimicrobiaceae_MAG_05__testmultiplegenomes.RAST.CDS.2026 or Tepidimicrobiaceae_MAG_05__testmultiplegenomes.RAST.CDS.1468

162. hydrogen ferredoxin oxidoreductase, EC 1.12.7.2, 1.12.99.-
   2 H+ + 2 Reducedferredoxin <-> 2 Oxidizedferredoxin + H2  (cytosol_0)
   Genes: (Tepidimicrobiaceae_MAG_05__testmultiplegenomes.RAST.CDS.288 or Tepidimicrobiaceae_MAG_05__testmultiplegenomes.RAST.CDS.640) or (Tepidimicrobiaceae_MAG_05__testmultiplegenomes.RAST.CDS.643 or Tepidimicrobiaceae_MAG_05__testmultiplegenomes.RAST.CDS.107 or Tepidimicrobiaceae_MAG_05__testmultiplegenomes.RAST.CDS.285) or (Tepidimicrobiaceae_MAG_05__testmultiplegenomes.RAST.CDS.107 or Tepidimicrobiaceae_MAG_05__testmultiplegenomes.RAST.CDS.641 or Tepidimicrobiaceae_MAG_05__testmultiplegenomes.RAST.CDS.287) or (Tepidimicrobiaceae_MAG_05__testmultiplegenomes.RAST.CDS.286 or Tepidimicrobiaceae_MAG_05__testmultiplegenomes.RAST.CDS.642)

163. 3 indol 3 ylpyruvate ferredoxin oxidoreductase decarboxylating CoA indole acetylating, EC 1.2.7.8
   CoA + Indolepyruvate + Oxidizedferredoxin <-> CO2 + S-2-(Indol-3-yl)acetyl-CoA + Reducedferredoxin  (cytosol_0)
   Genes: (Tepidimicrobiaceae_MAG_05__testmultiplegenomes.RAST.CDS.39 or Tepidimicrobiaceae_MAG_05__testmultiplegenomes.RAST.CDS.1748 or Tepidimicrobiaceae_MAG_05__testmultiplegenomes.RAST.CDS.1814) or (Tepidimicrobiaceae_MAG_05__testmultiplegenomes.RAST.CDS.1749 or Tepidimicrobiaceae_MAG_05__testmultiplegenomes.RAST.CDS.38)

164. biotin-carboxyl-carrier-protein:carbon-dioxide ligase (ADP-forming), EC 6.3.4.14
   ATP + H2CO3 + Holo-[carboxylase] -> ADP + Phosphate + H+ + Carboxybiotin-carboxyl-carrier protein  (cytosol_0)
   Genes: Tepidimicrobiaceae_MAG_05__testmultiplegenomes.RAST.CDS.842

165. Acetyl-CoA:carbon-dioxide ligase (ADP-forming), EC 6.4.1.2
   Acetyl-CoA + Carboxybiotin-carboxyl-carrier protein -> Malonyl-CoA + Holo-[carboxylase]  (cytosol_0)
   Genes: Tepidimicrobiaceae_MAG_05__testmultiplegenomes.RAST.CDS.680 and Tepidimicrobiaceae_MAG_05__testmultiplegenomes.RAST.CDS.680